AGORA2 Enterococcus faecium 7330614 1: Cell wall biosynthesis
Organism: Enterococcus faecium 7330614 1
57 reactions and 25 genes.

1. CDP-glycerol polyglycerophosphate glycerophosphotransferase
   N-Acetyl-beta-D-mannosaminyl-1,4-N-acetyl-D- glucosaminyldiphosphoundecaprenol + 45 CDPglycerol ⇌ 45 CMP + 45 H+ + Prenol-45n teichoic acid  (cytosol)

2. D-alanine-polyphosphoribitol ligase
   45 D-alanine + 45 ATP + Prenol-45n teichoic acid → 45 AMP + 45 H2O + 45 Diphosphate + Prenol-45n teichoic acid-alanine substituted  (cytosol)
   Genes: SEG_RS06050 and SEG_RS06045 and (SEG_RS06040 or SEG_RS06035) and SEG_RS06055

3. Teichoic acid D-alanine substituted export
   Peptidoglycan polymer (n-1 subunits) + Prenol-45n teichoic acid-alanine substituted ⇌ glycerol teichoic acid (n=45), linked, D-ala substituted + Undecaprenyl phosphate  (cytosol)
   Genes: SEG_RS06475 and SEG_RS06470

4. UDP-N-acetylglucosamine:undecaprenylphosphate N-acetylglucosamine -1-phosphate transferase, EC 2.7.8.33
   UDP-N-acetyl-alpha-D-glucosamine(2-) + Undecaprenyl phosphate → UMP + Undecaprenyl diphospho N-acetyl-glucosamine  (cytosol)
   Genes: SEG_RS06420

5. Minor teichoic acid synthesis (n=30)
   H2O + 30 UDP-N-acetyl-D-galactosamine(2-) + 30 UDPglucose ⇌ minor teichoic acid (acetylgalactosamine glucose phosphate, n=30) + 30 UDP + 30 UMP  (cytosol)

6. phospho-N-acetylmuramoyl-pentapeptide-transferase (gamma-glutamate), EC 2.7.8.13
   UDP-N-acetylmuramoyl-L-alanyl-gamma-D-glutamyl-L-lysyl-D-alanyl-D-alanine + Undecaprenyl phosphate → Undecaprenyl-diphospho-N-acetylmuramoyl-L-alanyl-gamma-D-glutamyl-L-lysyl-D-alanyl-D-alanine + UMP  (cytosol)
   Genes: SEG_RS06255

7. UDP-N-acetylglucosamine-N-acetylmuramyl-(pentapeptide)pyrophosphoryl-undecaprenol N-acetylglucosamine transferase, EC 2.4.1.227
   Undecaprenyl-diphospho-N-acetylmuramoyl-L-alanyl-gamma-D-glutamyl-L-lysyl-D-alanyl-D-alanine + UDP-N-acetyl-alpha-D-glucosamine(2-) → H+ + Undecaprenyl-diphospho-N-acetylmuramoyl-(N-acetylglucosamine)-L-alanyl-gamma-D-glutamyl-L-lysyl-D-alanyl-D-alanine + UDP  (cytosol)
   Genes: SEG_RS06265

8. glutamine synthetase (uaaGgla), EC 6.3.1.2
   ATP + Ammonium + Undecaprenyl-diphospho-N-acetylmuramoyl-(N-acetylglucosamine)-L-alanyl-gamma-D-glutamyl-L-lysyl-D-alanyl-D-alanine → ADP + H+ + phosphate + Undecaprenyl-diphospho-N-acetylmuramoyl-(N-acetylglucosamine)-L-alanyl-D-isoglutaminyl-L-lysyl-D-alanyl-D-alanine  (cytosol)
   Genes: SEG_RS05850

9. phospho-N-acetylmuramoyl-pentapeptide-transferase (meso-2,6-diaminopimelate), EC 2.7.8.13
   Undecaprenyl phosphate + UDP-N-acetylmuramoyl-L-alanyl-D-glutamyl-meso-2,6-diaminopimeloyl-D-alanyl-D-alanine → Undecaprenyl-diphospho-N-acetylmuramoyl-L-alanyl-D-glutamyl-meso-2,6-diaminopimeloyl-D-alanyl-D-alanine + UMP  (cytosol)
   Genes: SEG_RS06255

10. UDP-N-acetylglucosamine-N-acetylmuramyl-(pentapeptide)pyrophosphoryl-undecaprenol N-acetylglucosamine transferase, EC 2.4.1.227
   UDP-N-acetyl-alpha-D-glucosamine(2-) + Undecaprenyl-diphospho-N-acetylmuramoyl-L-alanyl-D-glutamyl-meso-2,6-diaminopimeloyl-D-alanyl-D-alanine → H+ + Undecaprenyl-diphospho-N-acetylmuramoyl-(N-acetylglucosamine)-L-ala-D-glu-meso-2,6-diaminopimeloyl-D-ala-D-ala + UDP  (cytosol)
   Genes: SEG_RS06265

11. glutamine synthetase (uaagmda), EC 6.3.1.2
   ATP + Ammonium + Undecaprenyl-diphospho-N-acetylmuramoyl-(N-acetylglucosamine)-L-ala-D-glu-meso-2,6-diaminopimeloyl-D-ala-D-ala → ADP + H+ + phosphate + Undecaprenyl-diphospho-N-acetylmuramoyl-(N-acetylglucosamine)-L-alanyl-D-glutaminyl-meso-2,6-diaminopimeloyl-D-alanyl-D-alanine  (cytosol)
   Genes: SEG_RS05850

12. Peptidoglycan subunit synthesis
   Peptidoglycan polymer (n-1 subunits) + H+ + Undecaprenyl-diphospho-N-acetylmuramoyl-(N-acetylglucosamine)-L-ala-D-glu-meso-2,6-diaminopimeloyl-D-ala-D-ala → Peptidoglycan polymer (n subunits) + CO2 + Undecaprenyl diphosphate  (cytosol)
   Genes: SEG_RS08340 or SEG_RS10990 or SEG_RS05560

13. undecaprenyl-diphosphatase, EC 3.6.1.27
   H2O + Undecaprenyl diphosphate → H+ + phosphate + Undecaprenyl phosphate  (cytosol)
   Genes: SEG_RS07995

14. Teichoic acid glucose substituted export
   Peptidoglycan polymer (n-1 subunits) + Prenol-45n teichoic acid-glucose substituted ⇌ glycerol teichoic acid (n=45), linked, glucose substituted + Undecaprenyl phosphate  (cytosol)
   Genes: SEG_RS06470 and SEG_RS06475

15. Teichoic acid unsubstituted export
   Peptidoglycan polymer (n-1 subunits) + Prenol-45n teichoic acid ⇌ glycerol teichoic acid (n=45), linked, unsubstituted + Undecaprenyl phosphate  (cytosol)
   Genes: SEG_RS06470 and SEG_RS06475

16. Polyglycerol-phosphate alpha-glucosyltransferase
   Prenol-45n teichoic acid + 45 UDPglucose ⇌ 45 H+ + Prenol-45n teichoic acid-glucose substituted + 45 UDP  (cytosol)

17. glucosamine-1-phosphate N-acetyltransferase, EC 2.3.1.157
   Acetyl-CoA + D-Glucosamine 1-phosphate → N-Acetyl-D-glucosamine 1-phosphate + CoA + H+  (cytosol)
   Genes: 1157422.3.2426_5_4.peg

18. glutamine synthetase (uaaAgld), EC 6.3.1.2
   ATP + Ammonium + Undecaprenyl-diphospho-N-acetylmuramoyl-(N-acetylglucosamine)-L-alanyl-D-glutamyl-L-lysyl-D-alanyl-D-alanine → ADP + H+ + phosphate + Undecaprenyl-diphospho-N-acetylmuramoyl-(N-acetylglucosamine)-L-alanyl-D-glutaminyl-L-lysyl-D-alanyl-D-alanine  (cytosol)
   Genes: SEG_RS05850

19. Hexadecanoyl(palmitoyl)-glycerol-3-phosphate O-acyltransferase
   Glycerol 3-phosphate + fa6coa,Iso-C16:0 CoA Isohexadecanoyl-CoA ⇌ 1-hexadecanoyl-sn-glycerol 3-phosphate + CoA  (cytosol)
   Genes: SEG_RS03745 and SEG_RS07485

20. isoheptadecanoyl-UDP-glucosyltransferase (monoglucosyl)
   1,2-Diisoheptadecanoyl-sn-glycerol + UDPglucose ⇌ H+ + Monoglucosyl-1,2 diisoheptadecanoylglycerol + UDP  (cytosol)

21. isoheptadecanoyl-UDP-glucosyltransferase (diglucosyl)
   Monoglucosyl-1,2 diisoheptadecanoylglycerol + UDPglucose ⇌ Diglucosyl-1,2 diisoheptadecanoylglycerol + H+ + UDP  (cytosol)

22. isoheptadecanoyl-lipoteichoic acid synthesis (n=24), linked, unsubstituted, EC 2.7.8.12
   24 CDPglycerol + Diglucosyl-1,2 diisoheptadecanoylglycerol ⇌ 24 CMP + 24 H+ + Isoheptadecanoyllipoteichoic acid (n=24), linked, unsubstituted  (cytosol)

23. Isoheptadecanoyl-lipoteichoic acid synthesis n=24 linked glucose substituted
   Isoheptadecanoyllipoteichoic acid (n=24), linked, unsubstituted + 24 UDPglucose ⇌ 24 H+ + Isoheptadecanoyllipoteichoic acid (n=24), linked, glucose substituted + 24 UDP  (cytosol)

24. Isoheptadecanoyl-lipoteichoic acid synthesis n=24 unlinked D-alanine substituted
   24 D-alanine + 24 ATP + Isoheptadecanoyllipoteichoic acid (n=24), linked, unsubstituted → 24 AMP + 24 H2O + Isoheptadecanoyllipoteichoic acid (n=24), linked, D-alanine substituted + 24 Diphosphate  (cytosol)
   Genes: SEG_RS06055

25. isoheptadecanoyl-lipoteichoic acid synthesis (n=24), linked, N-acetylglucosamine substituted, EC 2.7.8.-
   Isoheptadecanoyllipoteichoic acid (n=24), linked, unsubstituted + 24 UDP-N-acetyl-alpha-D-glucosamine(2-) ⇌ 24 H+ + Isoheptadecanoyllipoteichoic acid (n=24), linked, N-acetyl-D-glucosamine + 24 UDP  (cytosol)
   Genes: SEG_RS06420

26. phosphoglucosamine mutase, EC 5.4.2.10
   D-Glucosamine 1-phosphate ⇌ D-Glucosamine 6-phosphate  (cytosol)
   Genes: 1157422.3.1341_3.peg or 1157422.3.1908_3.peg

27. Stearoyl-glycerol-3-phosphate O-acyltransferase
   Glycerol 3-phosphate + Stearoyl-CoA (n-C18:0CoA) → 1-octadecanoyl-sn-glycerol 3-phosphate + CoA  (cytosol)
   Genes: SEG_RS03745 and SEG_RS07485

28. Stearoyl-UDP-glucosyltransferase monoglucosyl
   1,2-Diacyl-sn-glycerol (dioctadecanoyl, n-C18:0) + UDPglucose → H+ + Monoglucosyl-1,2 distearoylglycerol + UDP  (cytosol)

29. Stearoyl-UDP-glucosyltransferase diglucosyl
   Monoglucosyl-1,2 distearoylglycerol + UDPglucose → Diglucosyl-1,2 distearoylglycerol + H+ + UDP  (cytosol)

30. stearoyl-lipoteichoic acid synthesis (n=24), linked, unsubstituted, EC 2.7.8.12
   24 CDPglycerol + Diglucosyl-1,2 distearoylglycerol ⇌ 24 CMP + 24 H+ + Stearoyllipoteichoic acid (n=24), linked, unsubstituted  (cytosol)

31. Stearoyl-lipoteichoic acsd synthesis n=24 linked glucose substituted
   Stearoyllipoteichoic acid (n=24), linked, unsubstituted + 24 UDPglucose ⇌ 24 H+ + Stearoyllipoteichoic acid (n=24), linked, glucose substituted + 24 UDP  (cytosol)

32. Stearoyl-lipoteichoic acid synthesis n=24 unlinked D-alanine substituted
   24 D-alanine + 24 ATP + Stearoyllipoteichoic acid (n=24), linked, unsubstituted → 24 AMP + 24 H2O + 24 Diphosphate + Stearoyllipoteichoic acid (n=24), linked, D-alanine substituted  (cytosol)
   Genes: SEG_RS06055

33. stearoyl-lipoteichoic acid synthesis (n=24), linked, N-acetylglucosamine substituted, EC 2.7.8.-
   Stearoyllipoteichoic acid (n=24), linked, unsubstituted + 24 UDP-N-acetyl-alpha-D-glucosamine(2-) ⇌ 24 H+ + Stearoyllipoteichoic acid (n=24), linked, N-acetyl-D-glucosamine + 24 UDP  (cytosol)
   Genes: SEG_RS06420

34. Tetradecanoyl-CoA(myristoyl)-glycerol-3-phosphate O-acyltransferase
   Glycerol 3-phosphate + Tetradecanoyl-CoA (n-C14:0CoA) ⇌ 1-tetradecanoyl-sn-glycerol 3-phosphate + CoA  (cytosol)
   Genes: SEG_RS07485 and SEG_RS03745

35. DTDP-4-Dehydrorhamnose 3, 5-Epimerase, EC 5.1.3.13
   dTDP-4-dehydro-6-deoxy-alpha-D-glucose(2-) → dTDP-4-dehydro-6-deoxy-L-mannose(2-)  (cytosol)
   Genes: SEG_RS06445

36. anteisoheptadecanoyl-lipoteichoic acid synthesis (n=24), linked, unsubstituted, EC 2.7.8.12
   24 CDPglycerol + Diglucosyl-1,2 dianteisoheptadecanoylglycerol ⇌ Anteisoheptadecanoyllipoteichoic acid (n=24), linked, unsubstituted + 24 CMP + 24 H+  (cytosol)

37. Anteisoheptadecanoyl-lipoteichoic acid synthesis n=24 linked glucose substituted
   Anteisoheptadecanoyllipoteichoic acid (n=24), linked, unsubstituted + 24 UDPglucose ⇌ Anteisoheptadecanoyllipoteichoic acid (n=24), linked, glucose substituted + 24 H+ + 24 UDP  (cytosol)

38. Anteisoheptadecanoyl-lipoteichoic acid synthesis n=24 unlinked D-alanine substituted
   Anteisoheptadecanoyllipoteichoic acid (n=24), linked, unsubstituted + 24 D-alanine + 24 ATP → Anteisoheptadecanoyllipoteichoic acid (n=24), linked, D-alanine substituted + 24 AMP + 24 H2O + 24 Diphosphate  (cytosol)
   Genes: SEG_RS06055

39. anteisoheptadecanoyl-lipoteichoic acid synthesis (n=24), linked, N-acetylglucosamine substituted, EC 2.7.8.-
   Anteisoheptadecanoyllipoteichoic acid (n=24), linked, unsubstituted + 24 UDP-N-acetyl-alpha-D-glucosamine(2-) ⇌ Anteisoheptadecanoyllipoteichoic acid (n=24), linked, N-acetyl-D-glucosamine + 24 H+ + 24 UDP  (cytosol)
   Genes: SEG_RS06420

40. Myristoyl-lipoteichoic acid synthesis n=24 unlinked D-alanine substituted
   24 D-alanine + 24 ATP + Myristoyllipoteichoic acid (n=24), linked, unsubstituted → 24 AMP + 24 H2O + Myristoyllipoteichoic acid (n=24), linked, D-alanine substituted + 24 Diphosphate  (cytosol)
   Genes: SEG_RS06055

41. Palmitoyl-lipoteichoic acid synthesis n=24 unlinked D-alanine substituted
   24 D-alanine + 24 ATP + Palmitoyllipoteichoic acid (n=24), linked, unsubstituted → 24 AMP + 24 H2O + Palmitoyllipoteichoic acid (n=24), linked, D-alanine substituted + 24 Diphosphate  (cytosol)
   Genes: SEG_RS06055

42. Anteisopentadecanoyl-lipoteichoic acid synthesis n=24 unlinked D-alanine substituted
   Anteisopentadecanoyllipoteichoic acid (n=24), linked, unsubstituted + 24 D-alanine + 24 ATP → Anteisopentadecanoyllipoteichoic acid (n=24), linked, D-alanine substituted + 24 AMP + 24 H2O + 24 Diphosphate  (cytosol)
   Genes: SEG_RS06055

43. Isotetradecanoyl-lipoteichoic acid synthesis n=24 unlinked D-alanine substituted
   24 D-alanine + 24 ATP + Isotetradecanoyllipoteichoic acid (n=24), linked, unsubstituted → 24 AMP + 24 H2O + Isotetradecanoyllipoteichoic acid (n=24), linked, D-alanine substituted + 24 Diphosphate  (cytosol)
   Genes: SEG_RS06055

44. Isopentadecanoyl-lipoteichoic acid synthesis n=24 unlinked D-alanine substituted
   24 D-alanine + 24 ATP + Isopentadecanoyllipoteichoic acid (n=24), linked, unsubstituted → 24 AMP + 24 H2O + Isopentadecanoyllipoteichoic acid (n=24), linked, D-alanine substituted + 24 Diphosphate  (cytosol)
   Genes: SEG_RS06055

45. Isohexadecanoyl-lipoteichoic acid synthesis n=24 unlinked D-alanine substituted
   24 D-alanine + 24 ATP + Isohexadecanoyllipoteichoic acid (n=24), linked, unsubstituted → 24 AMP + 24 H2O + Isohexadecanoyllipoteichoic acid (n=24), linked, D-alanine substituted + 24 Diphosphate  (cytosol)
   Genes: SEG_RS06055

46. myristoyl-lipoteichoic acid synthesis (n=24), linked, N-acetylglucosamine substituted, EC 2.7.8.-
   Myristoyllipoteichoic acid (n=24), linked, unsubstituted + 24 UDP-N-acetyl-alpha-D-glucosamine(2-) ⇌ 24 H+ + Myristoyllipoteichoic acid (n=24), linked, N-acetyl-D-glucosamine + 24 UDP  (cytosol)
   Genes: SEG_RS06420

47. palmitoyl-lipoteichoic acid synthesis (n=24), linked, N-acetylglucosamine substituted, EC 2.7.8.-
   Palmitoyllipoteichoic acid (n=24), linked, unsubstituted + 24 UDP-N-acetyl-alpha-D-glucosamine(2-) ⇌ 24 H+ + Palmitoyllipoteichoic acid (n=24), linked, N-acetyl-D-glucosamine + 24 UDP  (cytosol)
   Genes: SEG_RS06420

48. anteisopentadecanoyl-lipoteichoic acid synthesis (n=24), linked, N-acetylglucosamine substituted, EC 2.7.8.-
   Anteisopentadecanoyllipoteichoic acid (n=24), linked, unsubstituted + 24 UDP-N-acetyl-alpha-D-glucosamine(2-) ⇌ Anteisopentadecanoyllipoteichoic acid (n=24), linked, N-acetyl-D-glucosamine + 24 H+ + 24 UDP  (cytosol)
   Genes: SEG_RS06420

49. isotetradecanoyl-lipoteichoic acid synthesis (n=24), linked, N-acetylglucosamine substituted, EC 2.7.8.-
   Isotetradecanoyllipoteichoic acid (n=24), linked, unsubstituted + 24 UDP-N-acetyl-alpha-D-glucosamine(2-) ⇌ 24 H+ + Isotetradecanoyllipoteichoic acid (n=24), linked, N-acetyl-D-glucosamine + 24 UDP  (cytosol)
   Genes: SEG_RS06420

50. isopentadecanoyl-lipoteichoic acid synthesis (n=24), linked, N-acetylglucosamine substituted, EC 2.7.8.-
   Isopentadecanoyllipoteichoic acid (n=24), linked, unsubstituted + 24 UDP-N-acetyl-alpha-D-glucosamine(2-) ⇌ 24 H+ + Isopentadecanoyllipoteichoic acid (n=24), linked, N-acetyl-D-glucosamine + 24 UDP  (cytosol)
   Genes: SEG_RS06420

51. isohexadecanoyl-lipoteichoic acid synthesis (n=24), linked, N-acetylglucosamine substituted, EC 2.7.8.-
   Isohexadecanoyllipoteichoic acid (n=24), linked, unsubstituted + 24 UDP-N-acetyl-alpha-D-glucosamine(2-) ⇌ 24 H+ + Isohexadecanoyllipoteichoic acid (n=24), linked, N-acetyl-D-glucosamine + 24 UDP  (cytosol)
   Genes: SEG_RS06420

52. UDP-N-acetylenolpyruvoylglucosamine reductase, EC 1.1.1.158
   H+ + NADPH + UDP-N-acetyl-3-O-(1-carboxyvinyl)-D-glucosamine → NADP+ + UDP-N-acetylmuramate  (cytosol)
   Genes: SEG_RS11730

53. UDP-N-acetylmuramoyl-L-alanine synthetase, EC 6.3.2.8
   L-alanine + ATP + UDP-N-acetylmuramate → ADP + H+ + phosphate + UDP-N-acetylmuramoyl-L-alanine  (cytosol)
   Genes: SEG_RS09480

54. UDP-N-acetylmuramoyl-L-alanyl-D-glutamate synthetase, EC 6.3.2.9
   ATP + D-Glutamate + UDP-N-acetylmuramoyl-L-alanine → ADP + H+ + phosphate + UDP-N-acetylmuramoyl-L-alanyl-D-glutamate  (cytosol)
   Genes: SEG_RS06260

55. UDP-N-acetylmuramoyl-L-alanyl-D-glutamyl-meso-2,6-diaminopimelate synthetase, EC 6.3.2.13
   meso-2,6-Diaminoheptanedioate + ATP + UDP-N-acetylmuramoyl-L-alanyl-D-glutamate → ADP + H+ + phosphate + UDP-N-acetylmuramoyl-L-alanyl-D-gamma-glutamyl-meso-2,6-diaminopimelate  (cytosol)

56. UDP-N-acetylmuramoyl-L-alanyl-D-glutamyl-meso-2,6-diaminopimeloyl-D-alanyl-D-alanine synthetase, EC 6.3.2.15
   D-Alanyl-D-alanine + ATP + UDP-N-acetylmuramoyl-L-alanyl-D-gamma-glutamyl-meso-2,6-diaminopimelate → ADP + H+ + phosphate + UDP-N-acetylmuramoyl-L-alanyl-D-glutamyl-meso-2,6-diaminopimeloyl-D-alanyl-D-alanine  (cytosol)

57. Undecaprenyl diphosphate synthase, EC 2.5.1.31
   Farnesyl diphosphate + 8 Isopentenyl diphosphate → 8 Diphosphate + Undecaprenyl diphosphate  (cytosol)
   Genes: SEG_RS10035